AGORA2 Streptococcus agalactiae BSU167: Phenylalanine metabolism
Organism: Streptococcus agalactiae BSU167
11 reactions and 15 genes.

reaction | equation | compartment | EC | gene rule | PMID
3-deoxy-D-arabino-heptulosonate 7-phosphate synthetase | D-Erythrose 4-phosphate + H2O + Phosphoenolpyruvate → 2-Dehydro-3-deoxy-D-arabino-heptonate 7-phosphate + phosphate | cytosol | 4.1.2.15 | unknown gene and SAG0110_RS117165 and unknown gene | -
3-dehydroquinate synthase | 2-Dehydro-3-deoxy-D-arabino-heptonate 7-phosphate → 3-Dehydroquinate + phosphate | cytosol | 4.2.3.4 | WP_001195725.1 or SAG0110_RS116010 | -
3-dehydroquinate dehydratase, irreversible | 3-Dehydroquinate → 3-Dehydroshikimate + H2O | cytosol | 4.2.1.10 | SAG0110_RS116015 | -
shikimate dehydrogenase | 3-Dehydroshikimate + H+ + NADPH ⇌ NADP+ + Shikimate | cytosol | 1.1.1.25 | SAG0110_RS117195 or WP_001086864.1 | -
shikimate kinase | ATP + Shikimate → ADP + H+ + Shikimate 5-phosphate | cytosol | 2.7.1.71 | SAG0110_RS113785 or QOR44_RS03075 [WP_001127193.1] | -
3-phosphoshikimate 1-carboxyvinyltransferase | Phosphoenolpyruvate + Shikimate 5-phosphate ⇌ 5-O-(1-Carboxyvinyl)-3-phosphoshikimate + phosphate | cytosol | 2.5.1.19 | SAG0110_RS113790 | -
chorismate synthase | 5-O-(1-Carboxyvinyl)-3-phosphoshikimate → chorismate + phosphate | cytosol | 4.2.3.5 | SAG0110_RS116005 or WP_001269904.1 | -
chorismate mutase | chorismate → Prephenate | cytosol | 5.4.99.5 | QOR44_RS02945 [WP_000418127.1] | -
L-arogenate:2-oxoglutarate aminotransferase | L-Arogenate + Oxaloacetate ⇌ L-aspartate + Prephenate | cytosol | 2.6.1.57 | SAG0110_RS115095 | -
Phenylalanine Transaminase | 2-Oxoglutarate + L-phenylalanine ⇌ L-glutamate + keto-phenylpyruvate | cytosol | 2.6.1.1, 2.6.1.42, 2.6.1.5, 2.6.1.57, 2.6.1.58, 2.6.1.9 | SAG0110_RS115095 | -
L-Phenylalanine Carboxy-Lyase | H+ + L-phenylalanine → CO2 + 2-phenylethanamine | cytosol | 4.1.1.28, 4.1.1.53 | SAG0110_RS119450 or WP_000019267.1 | -